One subsystem of Path2Models BMID000000142755, a genome-scale metabolic model of Mannheimia haemolytica USDA-ARS-USMARC-183: 1 reaction and 1 gene.
The model assigns no subsystems; reactions are grouped by the KEGG pathway of their KEGG reaction, so a group may be only a fragment of its pathway. Arrows are two-way because the pipeline did not curate directions.

- H2O + dTDP-4-dehydro-6-deoxy-alpha-D-glucose ⇌ dTDP-alpha-D-glucose in the intracellular. dTDPglucose 4,6-hydro-lyase (EC 4.2.1.46), encoded by D650_23780.

Subsystem: Biosynthesis of vancomycin group antibiotics